Lactobacillus brevis AG48 (Tjmoutinho/Lactobacillus): Exchange and demand reactions
Organism: Levilactobacillus brevis AG48
102 reactions.

Boundary reactions, extracellular, both ways: H+; L-methionine R-oxide; Pb; Glycine; L-alanylglycine; ala-L-Thr-L; ala-L-glu-L; Salicin; Cd2+; GLUM; D-Fructose; H2O; Cu2+; Glycerol-3-phosphate; L-Arabinose; D-Mannitol; Cys-Gly; GLCN; NH3; L-Arginine; Ornithine; Ni2+; Maltose; Nicotinamide ribonucleotide; Glycerol; Gly-Met; Phosphate; L-Methionine; Choline sulfate; Zn2+; Choline; ala-L-asp-L; D-Glucose; Sucrose; Dulcose; 2-keto-3-deoxygluconate; Gly-Phe; D-Serine; L-Glutamate; GABA; L-Serine; Xylose; D-Methionine; L-Aspartate; N-Acetyl-D-glucosamine; Butyro-betaine; Gly-Cys; Ursin; XAN; Gly-Gln; Allantoin; Riboflavin; Sorbitol; D-Alanine; Galactose; Cytosine; Mg; D-Mannose; Thiamin; L-Lysine; BET; Gly-Tyr; fe3; Na+; Mn2+; Co2+; ARSENOBETAINE; L-Methionine S-oxide; Hg2+; Ala-Leu; gly-asp-L; TRHL; HYXN; crotonobetaine; gly-pro-L; Gly-Leu; O2; gly-glu-L; Ala-Gln; Uracil; L-Glutamine; met-L-ala-L; gly-asn-L; K+; LACT; Ala-His; CO2; Palmitate; Putrescine; L-Tryptophan; Heme; Ca2+; meso-2,6-Diaminopimelate; L-Isoleucine; Spermidine; Menaquinone 7; Cl-; PAN; L-Valine; ocdca; Folate.
Boundary reactions, cytosol, both ways: Biomass.